One subsystem of target_model_Cluster22_t1pks (kaist-sbml/gem), a genome-scale metabolic model of an organism or community that the file does not name: 8 reactions and 14 genes.

reaction | equation | compartment | EC | gene rule | PMID
glycerate kinase | ATP + (R)-Glycerate => ADP + D-Glycerate 2-phosphate + H+ | cytoplasm | 2.7.1.165, 2.7.1.31 | XNR_RS02280 or XNR_RS23450 | -
phosphoglycerate dehydrogenase | NAD+ + 3-Phospho-D-glycerate => NADH + H+ + 3-Phosphohydroxypyruvate | cytoplasm | 1.1.1.95 | XNR_RS06530 or XNR_RS13160 | -
phosphoserine transaminase | L-Glutamate + 3-Phosphohydroxypyruvate => O-Phospho-L-serine + 2-Oxoglutarate | cytoplasm | 2.6.1.52 | XNR_RS11375 | -
phosphoserine phosphatase (L-serine) | H2O + O-Phospho-L-serine => L-Serine + Phosphate | cytoplasm | 3.1.3.3 | XNR_RS24835 | -
glycine hydroxymethyltransferase | 5,6,7,8-Tetrahydrofolate + L-Serine => 5,10-Methylenetetrahydrofolate + H2O + Glycine | cytoplasm | - | XNR_RS06735 or XNR_RS06735 | -
glycine C-acetyltransferase | Acetyl-CoA + Glycine <=> L-2-Amino-3-oxobutanoate + CoA | cytoplasm | 2.3.1.29, 2.3.1.37 | XNR_RS27585 or XNR_RS29345 or XNR_RS00095 | -
L-serine deaminase | L-Serine => Ammonium + Pyruvate | cytoplasm | 4.3.1.15, 4.3.1.17, 4.3.1.19 | XNR_RS11380 or XNR_RS20005 or XNR_RS06740 | -
L-threonine dehydrogenase | NAD+ + L-Threonine => L-2-Amino-3-oxobutanoate + NADH + H+ | cytoplasm | 1.1.1.103 | XNR_RS04815 | -

Genes: XNR_RS06735, XNR_RS27585, XNR_RS29345, XNR_RS00095, XNR_RS02280, XNR_RS23450, XNR_RS06530, XNR_RS13160, XNR_RS11375, XNR_RS24835, XNR_RS11380, XNR_RS20005, XNR_RS06740, XNR_RS04815

Subsystem: Glycine and Serine Metabolism